Butanoate metabolism in an organism or community that the file does not name
Subsystem of CL_bin_2_pep (JianfengLiu1/Biohydrogen_GEMs_iMeta), a genome-scale metabolic model of an organism or community that the file does not name. It holds 8 reactions and 5 genes.
The model file names no subsystems; reactions are grouped by the subsystem or pathway that their identifiers have in BiGG, VMH, KEGG or MetaCyc, so a group may be only a fragment of its pathway.

1. AAAN
   Acetaldehyde + Acetyl-CoA + H+ + NADH <=> S-acetoin + CoA + NAD+  (cytosol)
   Genes: CL_bin_2_GM000639 and CL_bin_2_GM000640

2. Alcohol dehydrogenase (butanol) NADP depnedent, EC 1.1.1.-, 1.1.1.1, 1.1.1.188, 1.1.1.2, 1.1.1.21
   Butanol + NADP+ => Butanal + H+ + NADPH  (cytosol)

3. 3-Hydroxybutanoyl-CoA:NADP+ oxidoreductase, EC 1.1.1.157, 1.1.1.35
   Acetoacetyl-CoA + H+ + NADPH <=> (S)-3-Hydroxybutanoyl-CoA + NADP+  (cytosol)

4. HCO3 equilibration reaction, EC 4.2.1.1
   CO2 + H2O <=> H+ + Bicarbonate  (cytosol)
   Genes: CL_bin_2_GM001500 (can also be spontaneous)

5. T2ECR
   Crotonoyl-CoA + H+ + NADPH => Butanoyl-CoA + NADP+  (cytosol)
   Genes: CL_bin_2_GM001642

6. ACTD_1
   Diacetyl + NADH + H+ => R Acetoin + NAD+  (cytosol)
   Genes: CL_bin_2_GM001663

7. Acetoin dehydrogenase
   R Acetoin + NADP+ => Diacetyl + H+ + NADPH  (cytosol)

8. SAOR
   Diacetyl + NADH + H+ => S-acetoin + NAD+  (cytosol)
   Genes: CL_bin_2_GM001663

Genes: CL_bin_2_GM000639, CL_bin_2_GM000640, CL_bin_2_GM001663, CL_bin_2_GM001500, CL_bin_2_GM001642